The Consensus Genome-Scale Metabolic Model of Yeast (hongzhonglu/digital_cell_course): Starch and sucrose metabolism
Organism: Saccharomyces cerevisiae S288C
7 reactions and 19 genes.

1. 1,3-beta-glucan synthase, EC 2.4.1.34
   UDP-D-glucose [cytoplasm] → (1->3)-beta-D-glucan [cell envelope] + H+ [cytoplasm] + UDP [cytoplasm]
   Genes: (RHO1 and FKS1) or (RHO1 and GSC2) or (RHO1 and FKS3)
   Evidence: PMID 7649185
   Note: MetaNetX ID curated (PR #220)

2. 1,6-beta-glucan synthase
   UDP-D-glucose [cytoplasm] → (1->6)-beta-D-glucan [cell envelope] + H+ [cytoplasm] + UDP [cytoplasm]
   Genes: SKN1 or KRE6
   Evidence: PMID 8321211

3. alpha,alpha-trehalose-phosphate synthase (UDP-forming), EC 2.4.1.15, 3.1.3.12
   D-glucose 6-phosphate + UDP-D-glucose → alpha,alpha-trehalose 6-phosphate + H+ + UDP  (cytoplasm)
   Genes: (TPS1 and TPS2 and TSL1) or (TPS1 and TPS2 and TPS3)
   Evidence: PMID 21623372
   Note: MetaNetX ID curated (PR #220)

4. trehalose-phosphatase, EC 2.4.1.15, 3.1.3.12
   alpha,alpha-trehalose 6-phosphate + H2O → phosphate + trehalose  (cytoplasm)
   Genes: (TPS1 and TPS2 and TSL1) or (TPS1 and TPS2 and TPS3)
   Evidence: PMID 21623372

5. exo-1,3-beta-glucan glucohydrase, EC 3.2.1.58, 3.2.1.6
   (1->3)-beta-D-glucan + H2O → D-glucose  (extracellular)
   Genes: EXG2 or BGL2 or EXG1 or DSE4 or SPR1
   Evidence: PMID 8458852

6. glycogen (starch) synthase, EC 2.4.1.11, 2.4.1.186
   UDP-D-glucose → glycogen + H+ + UDP  (cytoplasm)
   Genes: (GSY1 and GLG2) or (GSY1 and GLG1) or (GLG2 and GSY2) or (GLG1 and GSY2)
   Evidence: PMID 8900126
   Note: MetaNetX ID curated (PR #220) | model.S(610,399) curated (PR #222)

7. alpha-glucosidase, EC 3.2.1.20
   H2O + 6-O-alpha-D-glucopyranosyl-D-fructofuranose → D-fructose + D-glucose  (cytoplasm)
   Note: added after the Biolog update (PR #149); sabiork:11700;6-O-alpha-D-glucopyranosyl-D-fructofuranose_C Source